Fatty Acid Degradation in Paraprevotella clara (metagenomic species pangenome msp_0026)
Subsystem of Gut microbiome atlas model msp_0026, a genome-scale metabolic model of Paraprevotella clara (metagenomic species pangenome msp_0026). It holds 11 reactions.
The model file names no subsystems; reactions are grouped by the subsystem or pathway that their identifiers have in BiGG, VMH, KEGG or MetaCyc, so a group may be only a fragment of its pathway.

- CoA + Acetoacetyl-CoA => 2 Acetyl-CoA in the cytosol. Acetyl-CoA:acetyl-CoA C-acetyltransferase (EC 2.3.1.16, 2.3.1.9), no gene assigned.
- FADH2 + (2E)-Hexadecenoyl-CoA => FAD + Palmitoyl-CoA in the cytosol. Palmitoyl-CoA:oxygen 2-oxidoreductase (EC 1.3.3.6, 1.3.99.3, 1.3.99.13, 1.3.99.-), no gene assigned.
- (S)-3-Hydroxybutyryl-CoA <=> H2O + Crotonyl-CoA in the cytosol. (S)-3-Hydroxybutanoyl-CoA hydro-lyase (EC 4.2.1.17), no gene assigned.
- Crotonyl-CoA + FADH2 => FAD + Butyryl-CoA in the cytosol. Butanoyl-CoA:oxygen 2-oxidoreductase (EC 1.3.3.6, 1.3.99.2, 1.3.99.3, 1.3.99.-), no gene assigned.
- FADH2 + (2E)-Octenoyl-CoA => FAD + Octanoyl-CoA in the cytosol. Octanoyl-CoA:oxygen 2-oxidoreductase (EC 1.3.3.6, 1.3.99.3, 1.3.99.13, 1.3.99.-), no gene assigned.
- FADH2 + (2E)-Dodecenoyl-CoA => FAD + Lauroyl-CoA in the cytosol. Lauroyl-CoA:(acceptor) 2,3-oxidoreductase (EC 1.3.3.6, 1.3.99.3, 1.3.99.13, 1.3.99.-), no gene assigned.
- FADH2 + (2E)-Tetradecenoyl-CoA => FAD + Myristoyl-CoA in the cytosol. Tetradecanoyl-CoA:(acceptor) 2,3-oxidoreductase (EC 1.3.3.6, 1.3.99.3, 1.3.99.13, 1.3.99.-), no gene assigned.
- FADH2 + (2E)-Hexenoyl-CoA => FAD + Hexanoyl-CoA in the cytosol. Hexanoyl-CoA:(acceptor) 2,3-oxidoreductase (EC 1.3.3.6, 1.3.99.2, 1.3.99.3, 1.3.99.13, 1.3.99.-), no gene assigned.
- FADH2 + (2E)-Decenoyl-CoA => FAD + Decanoyl-CoA in the cytosol. Decanoyl-CoA:(acceptor) 2,3-oxidoreductase (EC 1.3.3.6, 1.3.99.3, 1.3.99.13, 1.3.99.-), no gene assigned.
- NADH + H+ + RCHO => NAD + 1-Alcohol in the cytosol. primary_alcohol:NAD+ oxidoreductase (EC 1.1.1.1, 1.1.1.71), no gene assigned.
- NAD + Reduced rubredoxin <=> NADH + H+ + Oxidized rubredoxin in the cytosol. Rubredoxin:NAD+ oxidoreductase (EC 1.18.1.1, 1.18.1.4), no gene assigned.